Model Exported from COBRA Toolbox (emilpaulitz/PCM), a genome-scale metabolic model of an organism or community that the file does not name: subsystems with one or two reactions (part 3 of 3)

MetaCyc:octaprenyl diphosphate biosynthesis
- 3 H+, proton + 5 [PR0101] Isopentenyl_diphosphate + [PR010301] trans_trans-Farnesyl_diphosphate -> 5 Diphosphate, Pyrophosphate + all-trans-Octaprenyl diphosphate in the chloroplast. (2E,6E)-farnesyl-diphosphate:isopentenyl-diphosphate farnesyltranstransferase (adding 5 isopentenyl units) (EC 2.5.1.90), encoded by GRMZM2G112728_T05.CDS or GRMZM2G163809_T05.CDS or GRMZM2G112728_T03.CDS or GRMZM2G115077_T01.CDS or GRMZM2G112728_T01.CDS or GRMZM2G163809_T03.CDS or GRMZM2G163809_T06.CDS or GRMZM2G112728_T06.CDS or GRMZM2G112728_T04.CDS or GRMZM2G163809_T04.CDS or GRMZM2G112728_T02.CDS or GRMZM2G163809_T01.CDS or GRMZM2G163809_T02.CDS. Evidence and GPR from Uniprot or BRENDA

Styrene degradation
- 2 H+, proton + Fumarate + Acetoacetate -> H2O, water + 4-Fumarylacetoacetate in the chloroplast. 4-fumarylacetoacetate fumarylhydrolase (EC 3.7.1.2), encoded by GRMZM2G177937_T02.CDS or GRMZM2G177937_T01.CDS or GRMZM2G177937_T03.CDS or GRMZM2G088305_T01.CDS or GRMZM2G029566_T02.CDS or GRMZM2G093359_T02.CDS or GRMZM2G029566_T01.CDS or GRMZM2G093359_T01.CDS or GRMZM2G029566_T03.CDS. Evidence and GPR from Uniprot or BRENDA
- H2O, water + H+, proton + Acrylamide -> Ammonia + Acrylic acid in the chloroplast. AMID5 (EC 3.5.1.4), encoded by GRMZM2G022192_T01.CDS or GRMZM5G819320_T01.CDS or GRMZM2G022192_T03.CDS or GRMZM5G819320_T02.CDS or GRMZM2G022192_T02.CDS or GRMZM2G443495_T02.CDS or GRMZM2G053466_T07.CDS or GRMZM2G169087_T01.CDS or GRMZM2G117614_T01.CDS or GRMZM2G053466_T08.CDS or GRMZM2G117614_T04.CDS or GRMZM2G111309_T01.CDS or GRMZM2G053466_T04.CDS or GRMZM2G443495_T04.CDS or GRMZM2G443495_T05.CDS or GRMZM2G159542_T02.CDS or GRMZM2G117614_T03.CDS or GRMZM2G443495_T01.CDS or GRMZM2G053466_T03.CDS or GRMZM2G159542_T01.CDS or GRMZM2G053466_T01.CDS or GRMZM2G053466_T02.CDS or GRMZM2G103825_T01.CDS or GRMZM2G023023_T01.CDS or GRMZM2G053466_T06.CDS or GRMZM2G443495_T03.CDS or GRMZM2G117614_T02.CDS or GRMZM2G053466_T05.CDS. Evidence and GPR from Uniprot or BRENDA

MetaCyc:L-arginine degradation X (arginine monooxygenase pathway)
- H2O, water + H+, proton + 4-Guanidinobutanamide -> Ammonia + 4-Guanidinobutanoate in the chloroplast. 4-guanidinobutanamide amidohydrolase (EC 3.5.1.4), encoded by GRMZM2G022192_T01.CDS or GRMZM5G819320_T01.CDS or GRMZM2G022192_T03.CDS or GRMZM5G819320_T02.CDS or GRMZM2G022192_T02.CDS or GRMZM2G443495_T02.CDS or GRMZM2G053466_T07.CDS or GRMZM2G169087_T01.CDS or GRMZM2G117614_T01.CDS or GRMZM2G053466_T08.CDS or GRMZM2G117614_T04.CDS or GRMZM2G111309_T01.CDS or GRMZM2G053466_T04.CDS or GRMZM2G443495_T04.CDS or GRMZM2G443495_T05.CDS or GRMZM2G159542_T02.CDS or GRMZM2G117614_T03.CDS or GRMZM2G443495_T01.CDS or GRMZM2G053466_T03.CDS or GRMZM2G159542_T01.CDS or GRMZM2G053466_T01.CDS or GRMZM2G053466_T02.CDS or GRMZM2G103825_T01.CDS or GRMZM2G023023_T01.CDS or GRMZM2G053466_T06.CDS or GRMZM2G443495_T03.CDS or GRMZM2G117614_T02.CDS or GRMZM2G053466_T05.CDS. Evidence and GPR from Uniprot or BRENDA

MetaCyc:indole-3-acetate biosynthesis II
- H2O, water + H+, proton + (Indol-3-yl)acetamide -> Ammonia + Indole-3-acetate in the chloroplast. indole-3-acetamide amidohydrolase (EC 3.5.1.4), encoded by GRMZM2G022192_T01.CDS or GRMZM5G819320_T01.CDS or GRMZM2G022192_T03.CDS or GRMZM5G819320_T02.CDS or GRMZM2G022192_T02.CDS or GRMZM2G443495_T02.CDS or GRMZM2G053466_T07.CDS or GRMZM2G169087_T01.CDS or GRMZM2G117614_T01.CDS or GRMZM2G053466_T08.CDS or GRMZM2G117614_T04.CDS or GRMZM2G111309_T01.CDS or GRMZM2G053466_T04.CDS or GRMZM2G443495_T04.CDS or GRMZM2G443495_T05.CDS or GRMZM2G159542_T02.CDS or GRMZM2G117614_T03.CDS or GRMZM2G443495_T01.CDS or GRMZM2G053466_T03.CDS or GRMZM2G159542_T01.CDS or GRMZM2G053466_T01.CDS or GRMZM2G053466_T02.CDS or GRMZM2G103825_T01.CDS or GRMZM2G023023_T01.CDS or GRMZM2G053466_T06.CDS or GRMZM2G443495_T03.CDS or GRMZM2G117614_T02.CDS or GRMZM2G053466_T05.CDS. Evidence and GPR from Uniprot or BRENDA

MetaCyc:pyrimidine deoxyribonucleotides dephosphorylation
- H2O, water + H+, proton + dUTP -> Diphosphate, Pyrophosphate + dUMP in the chloroplast. dUTP nucleotidohydrolase (EC 3.6.1.23), encoded by unknown gene. Evidence and GPR from Uniprot or BRENDA

MetaCyc:1D-myo-inositol hexakisphosphate biosynthesis III (Spirodela polyrrhiza)
- Adenosine 5-triphosphate + H+, proton + myo-Inositol -> Adenosine 5-diphosphate + 1D-myo-Inositol 3-phosphate in the chloroplast. ATP:1D-myo-inositol 3-phosphotransferase; (EC 2.7.1.64), encoded by unknown gene. Evidence and GPR from Uniprot or BRENDA

MetaCyc:UDP-beta-L-arabinose biosynthesis I (from UDP-alpha-D-xylose)
- UDP-L-arabinose <-> UDP-D-xylose in the chloroplast. UDP-L-arabinose 4-epimerase (EC 5.1.3.5), encoded by Potri.016G020000 or Potri.011G156100 or Potri.001G459700 or Potri.006G022000. Evidence and GPR from Uniprot or BRENDA

MetaCyc:tetrahydrofolate biosynthesis I
- 4-Aminobenzoate; p-ABA + 6-Hydroxymethyl-7,8-dihydropterin diphosphate -> Diphosphate, Pyrophosphate + 3 H+, proton + Dihydropteroate in the chloroplast. (7,8-dihydropterin-6-yl)methyl diphosphate:4-aminobenzoate 2-amino-4-hydroxy-7,8-dihydropteridine-6-methenyltransferase (EC 2.5.1.15), no gene assigned. Evidence and GPR from Uniprot or BRENDA

MetaCyc:mannitol biosynthesis
- NADPH + 3 H+, proton + D-Mannose 6-phosphate -> NADP+ + D-Mannitol 1-phosphate in the chloroplast. D-mannitol-1-phosphate:NADP+ 6-oxidoreductase (EC 1.1.1.224), encoded by Potri.014G144700 or Potri.009G125100. Evidence and GPR from Uniprot or BRENDA
- 2 H+, proton + D-Mannose 6-phosphate -> D-Fructose 6-phosphate in the chloroplast. D-mannose-6-phosphate aldose-ketose-isomerase (EC 5.3.1.8), encoded by Potri.004G099100 or Potri.017G115500. Evidence and GPR from Uniprot or BRENDA

MetaCyc:UDP-alpha-D-galacturonate biosynthesis I (from UDP-D-glucuronate)
- UDP-glucuronate <-> UDP-D-galacturonate in the chloroplast. UDP-glucuronate 4-epimerase (EC 5.1.3.6), encoded by Potri.006G178500 or Potri.002G116800 or Potri.002G146500 or Potri.001G320000 or Potri.014G068400 or Potri.003G114600 or Potri.018G100400 or Potri.012G128200 or Potri.017G059100. Evidence and GPR from Uniprot or BRENDA

Steroid biosynthesis
- S-Adenosylmethionine + Zymosterol -> Adenosylhomocysteine + H+, proton + Fecosterol in the chloroplast. S-adenosyl-L-methionine:zymosterol C-methyltransferase (EC 2.1.1.41), encoded by Potri.015G088400 or Potri.003G102400 or Potri.003G102600 or Potri.007G123500 or Potri.010G052100 or Potri.010G185000 or Potri.001G131400 or Potri.008G181800 or Potri.001G263700 or Potri.009G058600 or Potri.016G056001 or Potri.006G050500. Evidence and GPR from Uniprot or BRENDA
- NADPH + H+, proton + 5alpha-Cholesta-7,24-dien-3beta-ol -> NADP+ + Lathosterol in the chloroplast. lanosterol D24-reductase (EC 1.3.1.72), encoded by Potri.008G084800 or Potri.010G170000. Evidence and GPR from Uniprot or BRENDA

MetaCyc:phosphatidylethanolamine biosynthesis II
- Adenosine 5-triphosphate + H+, proton + Ethanolamine -> Adenosine 5-diphosphate + Ethanolamine phosphate in the chloroplast. ATP:ethanolamine O-phosphotransferase (EC 2.7.1.82), encoded by Potri.002G063700 or Potri.005G197500 or Potri.003G193000 or Potri.001G032000 or Potri.006G120700. Evidence and GPR from Uniprot or BRENDA

MetaCyc:pyrimidine ribonucleosides salvage II
- H2O, water + H+, proton + Cytidine -> Ammonia + Uridine in the chloroplast. cytidine aminohydrolase (EC 3.5.4.5), encoded by Potri.006G150600 or Potri.018G066400. Evidence and GPR from Uniprot or BRENDA

MetaCyc:coenzyme A biosynthesis II (eukaryotic)
- (R)-4'-Phosphopantothenoyl-L-cysteine -> CO2, carbon dioxide + Pantetheine 4'-phosphate in the chloroplast. N-[(R)-4'-phosphopantothenoyl]-L-cysteine carboxy-lyase (EC 4.1.1.36), encoded by Potri.015G089600 or Potri.015G089400. Evidence and GPR from Uniprot or BRENDA
- Adenosine 5-triphosphate + H+, proton + Pantetheine 4'-phosphate -> Diphosphate, Pyrophosphate + Dephospho-CoA in the chloroplast. ATP:pantetheine-4'-phosphate adenylyltransferase (EC 2.7.7.3), no gene assigned. Evidence and GPR from Uniprot or BRENDA

MetaCyc:UDP-alpha-D-xylose biosynthesis
- UDP-glucuronate -> CO2, carbon dioxide + UDP-D-xylose in the chloroplast. UDP-D-glucuronate carboxy-lyase (UDP-D-xylose-forming) (EC 4.1.1.35), encoded by Potri.004G189900 or Potri.009G150600 or Potri.014G129200 or Potri.002G204400 or Potri.016G080500 or Potri.008G053100 or Potri.006G214000 or Potri.001G237200 or Potri.010G207200. Evidence and GPR from Uniprot or BRENDA

MetaCyc:urea degradation II
- H2O, water + 2 H+, proton + Urea -> CO2, carbon dioxide + 2 Ammonia in the chloroplast. urea amidohydrolase (EC 3.5.1.5), encoded by Potri.008G177900. Evidence and GPR from Uniprot or BRENDA

MetaCyc:pseudouridine degradation
- Adenosine 5-triphosphate + H+, proton + Pseudouridine -> Adenosine 5-diphosphate + Pseudouridine 5'-phosphate in the chloroplast. ATP:pseudouridine 5'-phosphotransferase (EC 2.7.1.83), encoded by Potri.004G151600 or Potri.004G152100. Evidence and GPR from Uniprot or BRENDA
- 2 H+, proton + Uracil + D-Ribose 5-phosphate <-> H2O, water + Pseudouridine 5'-phosphate in the chloroplast. uracil hydro-lyase (adding D-ribose 5-phosphate;pseudouridine-5'-phosphate-forming) (EC 4.2.1.70), encoded by Potri.013G154200 or Potri.009G048600 or Potri.002G014366 or Potri.005G199300 or Potri.002G014432 or Potri.005G247000 or Potri.001G254001. Evidence and GPR from Uniprot or BRENDA

MetaCyc:GDP-L-fucose biosynthesis II (from L-fucose)
- Adenosine 5-triphosphate + H+, proton + L-Fucose -> Adenosine 5-diphosphate + L-Fucose 1-phosphate in the chloroplast. ATP:L-fucose 1-phosphotransferase (EC 2.7.1.52), encoded by Potri.002G174800 or Potri.014G101400. Evidence and GPR from Uniprot or BRENDA

MetaCyc:allantoin degradation to glyoxylate II
- H2O, water + H+, proton + (S)-Ureidoglycine -> Ammonia + (S)-Ureidoglycolate in the chloroplast. ureidoglycine aminohydrolase; (EC 3.5.3.26), encoded by Potri.001G150800 or Potri.003G083600. Evidence and GPR from Uniprot or BRENDA
- H2O, water + 2 H+, proton + (S)-Ureidoglycolate -> CO2, carbon dioxide + 2 Ammonia + Glyoxylate in the chloroplast. (S)-ureidoglycolate amidohydrolase (decarboxylating) (EC 3.5.1.116), encoded by Potri.010G076100. Evidence and GPR from Uniprot or BRENDA

Aminobenzoate degradation
- NADPH + O2, oxygen + H+, proton + Phenol -> H2O, water + NADP+ + Catechol in the chloroplast. phenol,NADPH:oxogen oxidoreductase (2-hydroxylating) (EC 1.14.13.7), no gene assigned. Evidence and GPR from Uniprot or BRENDA

MetaCyc:VTC2 cycle
- D-Mannose 1-phosphate + GDP-L-galactose -> beta-L-Galactose 1-phosphate + GDP-mannose in the chloroplast. GDP-beta-L-galactose:hexose 1-phosphate guanylyltransferase (EC 2.7.7.69), encoded by Potri.001G355600 or Potri.011G087200 or Potri.017G126100. Evidence and GPR from Uniprot or BRENDA

MetaCyc:biotin biosynthesis from 8-amino-7-oxononanoate I
- S-Adenosylmethionine + 8-Amino-7-oxononanoate <-> S-Adenosyl-4-methylthio-2-oxobutanoate + 7,8-Diaminononanoate in the chloroplast. S-adenosyl-L-methionine:8-amino-7-oxononanoate aminotransferase (EC 2.6.1.62), encoded by Potri.006G170400 or Potri.018G095601. Evidence and GPR from Uniprot or BRENDA
- Adenosine 5-triphosphate + CO2, carbon dioxide + 7,8-Diaminononanoate -> Adenosine 5-diphosphate + Orthophosphate + 2 H+, proton + Dethiobiotin in the chloroplast. 7,8-diaminononanoate:carbon-dioxide cyclo-ligase (EC 6.3.3.3), encoded by Potri.006G170400 or Potri.018G095601. Evidence and GPR from Uniprot or BRENDA

MetaCyc:UDP-alpha-D-galacturonate biosynthesis II (from D-galacturonate)
- Adenosine 5-triphosphate + H+, proton + D-Galacturonate -> Adenosine 5-diphosphate + 1-Phospho-alpha-D-galacturonate in the chloroplast. ATP:D-galacturonate 1-phosphotransferase (EC 2.7.1.44), encoded by Potri.018G132300 or Potri.006G070500. Evidence and GPR from Uniprot or BRENDA

Polyketide sugar unit biosynthesis
- dTDP-4-oxo-6-deoxy-D-glucose -> dTDP-4-dehydro-beta-L-rhamnose in the chloroplast. dTDP-4-dehydro-6-deoxy-alpha-D-glucose 3,5-epimerase; (EC 5.1.3.13), encoded by Potri.001G112000 or Potri.003G120000 or Potri.018G008800. Evidence and GPR from Uniprot or BRENDA
- NADPH + H+, proton + dTDP-4-dehydro-beta-L-rhamnose -> NADP+ + dTDP-L-rhamnose in the chloroplast. dTDP-beta-L-rhamnose:NADP+ 4-oxidoreductase; (EC 1.1.1.133), encoded by Potri.001G112000 or Potri.003G120000 or Potri.018G008800. Evidence and GPR from Uniprot or BRENDA

MetaCyc:6-hydroxymethyl-dihydropterin diphosphate biosynthesis I
- H2O, water + 7,8-Dihydroneopterin 3'-triphosphate -> Diphosphate, Pyrophosphate + 3 H+, proton + Dihydroneopterin phosphate in the chloroplast. 7,8-dihydroneopterin 3'-triphosphate diphosphohydrolase (EC 3.6.1.67), encoded by Potri.008G114300 or Potri.008G114400 or Potri.010G131700. Evidence and GPR from Uniprot or BRENDA
- 7,8-Dihydroneopterin -> 6-(Hydroxymethyl)-7,8-dihydropterin + Glycolaldehyde in the chloroplast. 7,8-dihydroneopterin glycolaldehyde-lyase [6-(hydroxymethyl)-7,8-dihydropterin-forming] (EC 4.1.2.25), encoded by Potri.016G067200. Evidence and GPR from Uniprot or BRENDA

Steroid hormone biosynthesis
- NADP+ + Estradiol-17beta <-> NADPH + H+, proton + Estrone in the chloroplast. estradiol-17beta:NADP+ 17-oxidoreductase (EC 1.1.1.51, 1.1.1.62), encoded by Potri.005G136200 or Potri.019G114100 or Potri.014G185500 or Potri.T049500 or Potri.007G040900 or Potri.019G073200 or Potri.T163600 or Potri.016G048800 or Potri.012G101900 or Potri.013G100200 or Potri.016G048900 or Potri.015G099900 or Potri.015G100101 or Potri.015G100000 or Potri.T163700 or Potri.012G102000. Evidence and GPR from Uniprot or BRENDA

Anthocyanin biosynthesis
- UDP-Glucose + Cyanidin -> Uridine diphosphate + H+, proton + Cyanidin 3-O-glucoside in the chloroplast. UDP-glucose:anthocyanidin 3-O-D-glucosyltransferase (EC 2.4.1.115), encoded by Potri.006G007300 or Potri.016G017400 or Potri.016G017166 or Potri.007G030300 or Potri.007G030200 or Potri.019G090400 or Potri.013G143900 or Potri.018G096000 or Potri.006G007501 or Potri.014G041800 or Potri.007G029800 or Potri.006G179700 or Potri.006G007100 or Potri.013G118700 or Potri.006G007200 or Potri.007G030500 or Potri.006G007700 or Potri.006G171000 or Potri.007G030400 or Potri.014G026300 or Potri.009G133300 or Potri.009G078400. Evidence and GPR from Uniprot or BRENDA

MetaCyc:anthocyanidin modification (Arabidopsis)
- UDP-Glucose + Cyanidin -> Uridine diphosphate + H+, proton + Cyanidin 3-O-glucoside in the chloroplast. UDP-glucose:anthocyanidin 3-O-D-glucosyltransferase (EC 2.4.1.115), encoded by Potri.006G007300 or Potri.016G017400 or Potri.016G017166 or Potri.007G030300 or Potri.007G030200 or Potri.019G090400 or Potri.013G143900 or Potri.018G096000 or Potri.006G007501 or Potri.014G041800 or Potri.007G029800 or Potri.006G179700 or Potri.006G007100 or Potri.013G118700 or Potri.006G007200 or Potri.007G030500 or Potri.006G007700 or Potri.006G171000 or Potri.007G030400 or Potri.014G026300 or Potri.009G133300 or Potri.009G078400. Evidence and GPR from Uniprot or BRENDA

MetaCyc:allantoin degradation to ureidoglycolate I (urea producing)
- H2O, water + (S)-Allantoin -> Allantoate in the chloroplast. (S)-allantoin amidohydrolase (EC 3.5.2.5), encoded by Potri.004G041800 or Potri.011G051100. Evidence and GPR from Uniprot or BRENDA
- H2O, water + Allantoate -> Urea + (S)-Ureidoglycolate in the chloroplast. allantoate amidinohydrolase (EC 3.5.3.4), no gene assigned. Evidence and GPR from Uniprot or BRENDA

MetaCyc:GDP-L-fucose biosynthesis I (from GDP-D-mannose)
- GDP-mannose -> H2O, water + GDP-4-dehydro-6-deoxy-D-mannose in the chloroplast. GDP-alpha-D-mannose 4,6-hydro-lyase (GDP-4-dehydro-alpha-D-rhamnose-forming); (EC 4.2.1.47), encoded by Potri.005G116200 or Potri.007G013900. Evidence and GPR from Uniprot or BRENDA

MetaCyc:gamma-glutamyl cycle
- 2 H2O, water + Adenosine 5-triphosphate + 5-Oxoproline -> Adenosine 5-diphosphate + Orthophosphate + Glutamate + 2 H+, proton in the chloroplast. 5-oxo-L-proline amidohydrolase (ATP-hydrolysing) (EC 3.5.2.9), encoded by Potri.017G124400 or Potri.004G091000. Evidence and GPR from Uniprot or BRENDA

MetaCyc:L-asparagine degradation I
- H2O, water + L-Asparagine -> Ammonia + Aspartate in the chloroplast. L-asparagine amidohydrolase (EC 3.5.1.1, 3.5.1.38, 3.5.5.4), encoded by Potri.004G199600 or Potri.006G207700 or Potri.009G161001 or Potri.016G074200 or Potri.002G122900 or Potri.014G080600 or Potri.012G063400 or Potri.014G022900. Evidence and GPR from Uniprot or BRENDA

MetaCyc:guanine and guanosine salvage III
- Adenosine 5-triphosphate + H+, proton + Guanosine -> Adenosine 5-diphosphate + GMP in the chloroplast. ATP:guanosine 5'-phosphotransferase (EC 2.7.1.73), no gene assigned. Evidence and GPR from Uniprot or BRENDA

MetaCyc:4-aminobutanoate degradation I
- H2O, water + NAD+ + Succinate semialdehyde -> NADH + H+, proton + Succinate in the chloroplast. succinate-semialdehyde:NAD+ oxidoreductase (EC 1.2.1.16, 1.2.1.24), encoded by Potri.016G102000 or Potri.010G174000 or Potri.008G081900. Evidence and GPR from Uniprot or BRENDA
- alpha-Ketoglutarate, 2-Oxoglutarate + H+, proton + 4-Aminobutanoate <-> Glutamate + Succinate semialdehyde in the chloroplast. 4-aminobutanoate:2-oxoglutarate aminotransferase (EC 2.6.1.19), encoded by Potri.016G018500 or Potri.006G020900. Evidence and GPR from Uniprot or BRENDA

MetaCyc:4-aminobutanoate degradation IV
- H2O, water + NAD+ + Succinate semialdehyde -> NADH + H+, proton + Succinate in the chloroplast. succinate-semialdehyde:NAD+ oxidoreductase (EC 1.2.1.16, 1.2.1.24), encoded by Potri.016G102000 or Potri.010G174000 or Potri.008G081900. Evidence and GPR from Uniprot or BRENDA

MetaCyc:pyruvate fermentation to (S)-lactate
- NAD+ + (S)-Lactate <-> NADH + Pyruvate + 2 H+, proton in the chloroplast. (S)-lactate:NAD+ oxidoreductase (EC 1.1.1.27), encoded by Potri.003G111200 or Potri.001G122400. Evidence and GPR from Uniprot or BRENDA

MetaCyc:S-methyl-5'-thioadenosine degradation I
- H2O, water + 5'-Methylthioadenosine -> Adenine + 5-Methylthio-D-ribose in the chloroplast. methylthioadenosine methylthioribohydrolase (EC 3.2.2.16, 3.2.2.9), encoded by Potri.004G167200 or Potri.019G050200. Evidence and GPR from Uniprot or BRENDA
- Adenosine 5-triphosphate + H+, proton + 5-Methylthio-D-ribose -> Adenosine 5-diphosphate + S-Methyl-5-thio-D-ribose 1-phosphate in the chloroplast. ATP:S5-methyl-5-thio-D-ribose 1-phosphotransferase (EC 2.7.1.100), encoded by Potri.009G094800 or Potri.001G299700. Evidence and GPR from Uniprot or BRENDA

MetaCyc:heme a biosynthesis
- H2O, water + 2 H+, proton + [PR010301] trans_trans-Farnesyl_diphosphate + Heme -> Diphosphate, Pyrophosphate + Heme O in the chloroplast. (2E,6E)-farnesyl-diphosphate:protoheme IX farnesyltranstransferase (EC 2.5.1.141), encoded by Potri.002G216100. Evidence and GPR from Uniprot or BRENDA

Lipopolysaccharide biosynthesis
- H2O, water + UDP-3-O-(3-hydroxytetradecanoyl)-N-acetylglucosamine -> Acetate + H+, proton + UDP-3-O-(3-hydroxytetradecanoyl)-D-glucosamine in the chloroplast. UDP-3-O-[(3R)-3-hydroxymyristoyl]-N-acetylglucosamine amidohydrolase (EC 3.5.1.108), encoded by Potri.010G106400 or Potri.T177300. Evidence and GPR from Uniprot or BRENDA

MetaCyc:fructose 2,6-bisphosphate biosynthesis
- Adenosine 5-triphosphate + H+, proton + D-Fructose 6-phosphate -> Adenosine 5-diphosphate + beta-D-Fructose 2,6-bisphosphate in the chloroplast. ATP:D-fructose-6-phosphate 2-phosphotransferase (EC 2.7.1.105), encoded by Potri.014G145900 or Potri.005G037900 or Potri.001G279100 or Potri.009G073800. Evidence and GPR from Uniprot or BRENDA

MetaCyc:cyanide degradation
- Cysteine + Hydrogen cyanide <-> H+, proton + Hydrosulfide + 3-Cyano-L-alanine in the chloroplast. L-cysteine hydrogen-sulfide-lyase (adding HCN) (EC 4.4.1.9), encoded by Potri.002G160800 or Potri.014G086300. Evidence and GPR from Uniprot or BRENDA

MetaCyc:cyanide detoxification I
- Cysteine + Hydrogen cyanide <-> H+, proton + Hydrosulfide + 3-Cyano-L-alanine in the chloroplast. L-cysteine hydrogen-sulfide-lyase (adding HCN) (EC 4.4.1.9), encoded by Potri.002G160800 or Potri.014G086300. Evidence and GPR from Uniprot or BRENDA
- H2O, water + 3-Cyano-L-alanine -> L-Asparagine in the chloroplast. L-asparagine hydro-lyase (3-cyanoalanine-forming) (EC 3.5.5.4, 4.2.1.65), encoded by Potri.004G199600 or Potri.006G207700 or Potri.009G161001 or Potri.016G074200. Evidence and GPR from Uniprot or BRENDA

MetaCyc:cinnamate esters biosynthesis
- UDP-Glucose + trans-Cinnamate -> Uridine diphosphate + H+, proton + trans-Cinnamoyl beta-D-glucoside in the chloroplast. UDPglucose:trans-cinnamate beta-D-glucosyltransferase (EC 2.4.1.177), encoded by Potri.001G303400 or Potri.009G099100 or Potri.001G303801 or Potri.001G303500 or Potri.007G049600 or Potri.009G095500 or Potri.005G008100 or Potri.001G303700 or Potri.001G303000 or Potri.009G098966 or Potri.005G036100 or Potri.009G098400 or Potri.001G303600 or Potri.014G024900 or Potri.001G303200 or Potri.001G302300 or Potri.001G302400 or Potri.009G099032 or Potri.001G303300. Evidence and GPR from Uniprot or BRENDA

MetaCyc:D-mannose degradation I
- 2 H+, proton + D-Mannose 6-phosphate -> D-Fructose 6-phosphate in the chloroplast. D-mannose-6-phosphate aldose-ketose-isomerase (EC 5.3.1.8), encoded by Potri.004G099100 or Potri.017G115500. Evidence and GPR from Uniprot or BRENDA

MetaCyc:coniferin metabolism
- H2O, water + Coniferin -> Glucose + Coniferyl alcohol in the chloroplast. coniferin beta-D-glucosidase (EC 3.2.1.126), no gene assigned. Evidence and GPR from Uniprot or BRENDA

MetaCyc:glycerol degradation I
- Adenosine 5-triphosphate + Glycerol <-> Adenosine 5-diphosphate + H+, proton + sn-Glycerol 3-phosphate in the chloroplast. ATP:glycerol 3-phosphotransferase (EC 2.7.1.30), encoded by Potri.009G122300 or Potri.003G030900. Evidence and GPR from Uniprot or BRENDA

MetaCyc:UDP-beta-L-rhamnose biosynthesis
- UDP-Glucose + 2 H+, proton -> H2O, water + UDP-4-dehydro-6-deoxy-D-glucose in the chloroplast. UDP-glucose 4,6-hydro-lyase (UDP-4-dehydro-6-deoxy-D-glucose-forming) (EC 4.2.1.76), encoded by Potri.001G383500 or Potri.011G103700 or Potri.006G272700. Evidence and GPR from Uniprot or BRENDA

MetaCyc:L-serine biosynthesis II
- Pyruvate + Serine + H+, proton <-> L-Alanine + Hydroxypyruvate in the chloroplast. L-serine:pyruvate aminotransferase (EC 2.6.1.51), encoded by Potri.001G253300 or Potri.009G047700. Evidence and GPR from Uniprot or BRENDA

MetaCyc:UDP-alpha-D-glucuronate biosynthesis (from myo-inositol)
- Adenosine 5-triphosphate + H+, proton + D-Glucuronate -> Adenosine 5-diphosphate + D-Glucuronate 1-phosphate in the chloroplast. ATP:D-glucuronate 1-phosphotransferase (EC 2.7.1.43), encoded by Potri.001G343400. Evidence and GPR from Uniprot or BRENDA

Pentose and glucuronate interconversions
- Adenosine 5-triphosphate + H+, proton + D-Glucuronate -> Adenosine 5-diphosphate + D-Glucuronate 1-phosphate in the chloroplast. ATP:D-glucuronate 1-phosphotransferase (EC 2.7.1.43), encoded by Potri.001G343400. Evidence and GPR from Uniprot or BRENDA
- H2O, water + 2 NAD+ + UDP-Glucose -> 2 NADH + UDP-glucuronate in the chloroplast. UDP-glucose:NAD+ 6-oxidoreductase (EC 1.1.1.22), encoded by Potri.008G094300 or Potri.010G159800 or Potri.017G092000 or Potri.004G118600. Evidence and GPR from Uniprot or BRENDA

MetaCyc:trehalose biosynthesis I
- UDP-Glucose + D-Glucose 6-phosphate -> Uridine diphosphate + H+, proton + alpha,alpha'-Trehalose 6-phosphate in the chloroplast. UDP-glucose:D-glucose-6-phosphate 1-alpha-D-glucosyltransferase (EC 2.4.1.15), encoded by Potri.001G139500 or Potri.006G175500 or Potri.015G074000 or Potri.010G104500 or Potri.018G097700 or Potri.008G136500 or Potri.012G078500 or Potri.011G070900 or Potri.003G094500 or Potri.004G061500 or Potri.001G383600 or Potri.011G103900 or Potri.004G064600. Evidence and GPR from Uniprot or BRENDA

MetaCyc:glycine biosynthesis
- L-Threonine <-> Glycine + Acetaldehyde in the chloroplast. L-threonine acetaldehyde-lyase (glycine-forming) (EC 4.1.2.48, 4.1.2.5), encoded by Potri.013G046400 or Potri.019G018500. Evidence and GPR from Uniprot or BRENDA

MetaCyc:UDP-alpha-D-glucuronate biosynthesis (from UDP-glucose)
- H2O, water + 2 NAD+ + UDP-Glucose -> 2 NADH + UDP-glucuronate in the chloroplast. UDP-glucose:NAD+ 6-oxidoreductase (EC 1.1.1.22), encoded by Potri.008G094300 or Potri.010G159800 or Potri.017G092000 or Potri.004G118600. Evidence and GPR from Uniprot or BRENDA

MetaCyc:L-methionine degradation I (to L-homocysteine)
- H2O, water + Adenosylhomocysteine -> Homocysteine + Adenosine in the chloroplast. S-adenosyl-L-homocysteine hydrolase (EC 3.13.2.1), encoded by Potri.001G320500 or Potri.017G059400. Evidence and GPR from Uniprot or BRENDA

MetaCyc:sphingolipid biosynthesis (plants)
- Adenosine 5-triphosphate + H+, proton + Sphinganine -> Adenosine 5-diphosphate + Sphinganine 1-phosphate in the chloroplast. ATP:sphinganine 1-phosphotransferase (EC 2.7.1.91), encoded by Potri.010G255600 or Potri.011G043500 or Potri.008G002100. Evidence and GPR from Uniprot or BRENDA

Sphingolipid metabolism
- Adenosine 5-triphosphate + H+, proton + Sphinganine -> Adenosine 5-diphosphate + Sphinganine 1-phosphate in the chloroplast. ATP:sphinganine 1-phosphotransferase (EC 2.7.1.91), encoded by Potri.010G255600 or Potri.011G043500 or Potri.008G002100. Evidence and GPR from Uniprot or BRENDA
- Sphinganine 1-phosphate -> Hexadecanal + Ethanolamine phosphate in the chloroplast. sphinganine-1-phosphate pamlmitaldehyde-lyase (EC 4.1.2.27), encoded by Potri.003G168801 or Potri.001G059000. Evidence and GPR from Uniprot or BRENDA